aliphatic glucosinolate biosynthesis, side chain elongation cycle in Flavonifractor plautii
Subsystem of YL31 (AGStecher/OMM12-Resource), a genome-scale metabolic model of Flavonifractor plautii. It holds 3 reactions and 2 genes.

1. (2R,3S)-3-methylmalate:NAD+ oxidoreductase, EC 1.1.1.85
   NAD + D-erythro-3-Methylmalate -> CO2 + NADH + 2-Oxobutyrate  (cytosol)
   Genes: QQR05960_1 or QQR07499_1

2. 3-Isopropylmalate:NAD+ oxidoreductase, EC 1.1.1.85
   NAD + 3-Isopropylmalate <-> H+ + NADH + 2-isopropyl-3-oxosuccinate  (cytosol)
   Genes: QQR05960_1 or QQR07499_1

3. 3-isopropylmalate dehydrogenase, EC 1.1.1.85
   NAD + 3-Isopropylmalate -> CO2 + NADH + 4MOP  (cytosol)
   Genes: QQR05960_1 or QQR07499_1

Genes: QQR05960_1, QQR07499_1